One subsystem of 149016.0 (lanl/friendlyNets), a genome-scale metabolic model of Streptococcus urinalis: 11 reactions and 12 genes.
The model file names no subsystems; reactions are grouped by the subsystem or pathway that their identifiers have in BiGG, VMH, KEGG or MetaCyc, so a group may be only a fragment of its pathway.

1. Succinate-semialdehyde:NAD+ oxidoreductase, EC 1.2.1.16, 1.2.1.24
   4-Oxobutanoate + H2O + NAD → NADH + Succinate + 2 H+  (cytosol)
   Genes: VEF32207.1

2. Carbon-dioxide:ammonia ligase (ADP-forming,carbamate-phosphorylating), EC 6.3.4.16, 6.3.4.16-
   H2O + 2 ATP + CO2 + NH3 → Carbamoylphosphate + 2 ADP + Phosphate + 3 H+  (cytosol)
   Genes: VEF32675.1

3. L-Aspartate ammonia-lyase, EC 3.5.1.38, 4.3.1.1
   NH3 + Fumarate → L-Aspartate  (cytosol)

4. L-Aspartate:ammonia ligase (AMP-forming), EC 6.3.1.1, 6.3.5.4
   ATP + NH3 + L-Aspartate → L-Asparagine + PPi + AMP + 2 H+  (cytosol)
   Genes: VEF31428.1

5. L-Asparagine amidohydrolase, EC 3.5.1.1, 3.5.1.38
   H2O + L-Asparagine → NH3 + L-Aspartate  (cytosol)
   Genes: VEF32643.1

6. L-Aspartate:2-oxoglutarate aminotransferase, EC 2.6.1.1
   2-Oxoglutarate + L-Aspartate ⇌ L-Glutamate + Oxaloacetate  (cytosol)
   Genes: VEF31638.1 or VEF32582.1 or VEF32694.1

7. L-Alanine:2-oxoglutarate aminotransferase, EC 2.6.1.2
   2-Oxoglutarate + L-Alanine ⇌ Pyruvate + L-Glutamate  (cytosol)
   Genes: VEF32640.1

8. L-glutamine:D-fructose-6-phosphate isomerase (deaminating), EC 2.6.1.16
   L-Glutamine + D-fructose-6-phosphate ⇌ L-Glutamate + D-Glucosamine phosphate  (cytosol)
   Genes: VEF32163.1

9. L-Glutamate:ammonia ligase (ADP-forming), EC 6.3.1.2
   ATP + NH3 + L-Glutamate → ADP + Phosphate + L-Glutamine + H+  (cytosol)
   Genes: VEF31127.1

10. L-Glutamine amidohydrolase, EC 3.5.1.2, 3.5.1.38, 6.3.5.4
   H2O + L-Glutamine → NH3 + L-Glutamate  (cytosol)
   Genes: VEF31841.1

11. L-Glutamate:NADP+ oxidoreductase (deaminating), EC 1.4.1.3, 1.4.1.4
   H2O + NADP + L-Glutamate ⇌ NADPH + NH3 + 2-Oxoglutarate + H+  (cytosol)
   Genes: VEF31867.1

Subsystem: Alanine, aspartate and glutamate metabolism